Cardiolipin Biosynthesis CL(18:4(6Z,9Z,12Z,15Z)/14:0/20:2(11Z,14Z)/18:2(9Z,12Z)) (SMP0659487)

Organism: Rattus norvegicus
Category: Metabolite Pathway / Metabolic
Propagated by homology from SMP0218954

Summary
Cardiolipin (CL) is an important component of the inner mitochondrial membrane where it constitutes about 20% of the total lipid composition. It is essential for the optimal function of numerous enzymes that are involved in mitochondrial energy metabolism (Wikipedia). Cardiolipin biosynthesis occurs mainly in the mitochondria, but there also exists an alternative synthesis route for CDP-diacylglycerol that takes place in the endoplasmic reticulum. This second route may supplement this pathway. All membrane-localized enzymes are coloured dark green in the image. First, dihydroxyacetone phosphate (or glycerone phosphate) from glycolysis is used by the cytosolic enzyme glycerol-3-phosphate dehydrogenase [NAD(+)] to synthesize sn-glycerol 3-phosphate. Second, the mitochondrial outer membrane enzyme glycerol-3-phosphate acyltransferase esterifies an acyl-group to the sn-1 position of sn-glycerol 3-phosphate to form 1-acyl-sn-glycerol 3-phosphate (lysophosphatidic acid or LPA). Third, the enzyme 1-acyl-sn-glycerol-3-phosphate acyltransferase converts LPA into phosphatidic acid (PA or 1,2-diacyl-sn-glycerol 3-phosphate) by esterifying an acyl-group to the sn-2 position of the glycerol backbone. PA is then transferred to the inner mitochondrial membrane to continue cardiolipin synthesis. Fourth, magnesium-dependent phosphatidate cytidylyltransferase catalyzes the conversion of PA into CDP-diacylglycerol. Fifth, CDP-diacylglycerol--glycerol-3-phosphate 3-phosphatidyltransferase synthesizes phosphatidylglycerophosphate (PGP). Sixth, phosphatidylglycerophosphatase and protein-tyrosine phosphatase dephosphorylates PGP to form phosphatidylglycerol (PG). Last, cardiolipin synthase catalyzes the synthesis of cardiolipin by transferring a phosphatidyl group from a second CDP-diacylglycerol to PG. It requires a divalent metal cation cofactor.

References
PMID 15057822, PMID 22673903, PMID 15489334, PMID 15632090